One subsystem of ecModel_batch (SysBioChalmers/EnzymeConstrained_humanModels), a genome-scale metabolic model of Homo sapiens: 401 reactions and 52 genes (part 1 of 2).

reaction | equation | compartment | EC | gene rule | PMID
(arm) | arachidonate + 2 O2 -> pmet_HMR_1305 | endoplasmic reticulum | - | PTGS2 or PTGS1 | -
(No1) | 5.2659e-08 prot_P35354 [extracellular] + pmet_HMR_1305 [endoplasmic reticulum] -> prostaglandin G2 [endoplasmic reticulum] | several | - | PTGS2 | -
(arm) | 2 H+ + prostaglandin G2 -> pmet_HMR_1307 | endoplasmic reticulum | - | PTGS2 or PTGS1 | -
(No1) | 5.2659e-08 prot_P35354 [extracellular] + pmet_HMR_1307 [endoplasmic reticulum] -> H2O [endoplasmic reticulum] + prostaglandin H2 [endoplasmic reticulum] | several | - | PTGS2 | -
(No1) | prostaglandin H2 [endoplasmic reticulum] + 0.00011338 prot_Q16647 [extracellular] -> prostaglandin I2 [endoplasmic reticulum] | several | - | PTGIS | -
(reversible) | H2O + prostaglandin I2 -> 6-oxo-prostaglandin F1alpha | endoplasmic reticulum | - | - | -
HMR_1310 | 6-oxo-prostaglandin F1alpha -> H2O + prostaglandin I2 | endoplasmic reticulum | - | - | -
(No1) | prostaglandin H2 [endoplasmic reticulum] + 1.025e-05 prot_P24557 [extracellular] -> thromboxane A2 [endoplasmic reticulum] | several | - | TBXAS1 | -
HMR 1315 | H2O + thromboxane A2 -> thromboxane B2 | endoplasmic reticulum | - | - | -
(reversible) | thromboxane B2 -> H2O + thromboxane A2 | endoplasmic reticulum | - | - | -
(No2) | 5.2659e-08 prot_P23219 [extracellular] + pmet_HMR_1307 [endoplasmic reticulum] -> H2O [endoplasmic reticulum] + prostaglandin H2 [endoplasmic reticulum] | several | - | PTGS1 | -
(No2) | 5.2659e-08 prot_P23219 [extracellular] + pmet_HMR_1305 [endoplasmic reticulum] -> prostaglandin G2 [endoplasmic reticulum] | several | - | PTGS1 | -
(arm) | dihomo-gamma-linolenate + 2 O2 -> pmet_HMR_1388 | cytosol | - | ALOX15 or ALOX15B | -
(No1) | 4.2409e-05 prot_P16050 [extracellular] + pmet_HMR_1388 [cytosol] -> 15-HpETrE [cytosol] | several | - | ALOX15 | -
(reversible) | 15-HpETrE + 2 H+ -> 15(S)-HETrE + H2O | cytosol | - | - | -
HMR_1389 | 15(S)-HETrE + H2O -> 15-HpETrE + 2 H+ | cytosol | - | - | -
(No2) | 4.2409e-05 prot_O15296 [extracellular] + pmet_HMR_1388 [cytosol] -> 15-HpETrE [cytosol] | several | - | ALOX15B | -
(arm) | dihomo-gamma-linolenate + 2 O2 -> pmet_HMR_1390 | cytosol | - | PTGS2 or PTGS1 | -
(No1) | 5.2659e-08 prot_P35354 [extracellular] + pmet_HMR_1390 [cytosol] -> prostaglandin G1 [cytosol] | several | - | PTGS2 | -
(No2) | 5.2659e-08 prot_P23219 [extracellular] + pmet_HMR_1390 [cytosol] -> prostaglandin G1 [cytosol] | several | - | PTGS1 | -
(arm) | dihomo-gamma-linolenate + 2 O2 -> pmet_HMR_1391 | endoplasmic reticulum | - | PTGS2 or PTGS1 | -
(No1) | 5.2659e-08 prot_P35354 [extracellular] + pmet_HMR_1391 [endoplasmic reticulum] -> prostaglandin G1 [endoplasmic reticulum] | several | - | PTGS2 | -
(arm) | 2 H+ + prostaglandin G1 -> pmet_HMR_1393 | endoplasmic reticulum | - | PTGS2 or PTGS1 | -
(No1) | 5.2659e-08 prot_P35354 [extracellular] + pmet_HMR_1393 [endoplasmic reticulum] -> H2O [endoplasmic reticulum] + prostaglandin H1 [endoplasmic reticulum] | several | - | PTGS2 | -
(reversible) (arm) | H2O + prostaglandin H1 -> pmet_HMR_1393_REV | endoplasmic reticulum | - | PTGS2 or PTGS1 | -
(reversible) (No1) | 5.2659e-08 prot_P35354 [extracellular] + pmet_HMR_1393_REV [endoplasmic reticulum] -> 2 H+ [endoplasmic reticulum] + prostaglandin G1 [endoplasmic reticulum] | several | - | PTGS2 | -
(reversible) (No2) | 5.2659e-08 prot_P23219 [extracellular] + pmet_HMR_1393_REV [endoplasmic reticulum] -> 2 H+ [endoplasmic reticulum] + prostaglandin G1 [endoplasmic reticulum] | several | - | PTGS1 | -
(No2) | 5.2659e-08 prot_P23219 [extracellular] + pmet_HMR_1393 [endoplasmic reticulum] -> H2O [endoplasmic reticulum] + prostaglandin H1 [endoplasmic reticulum] | several | - | PTGS1 | -
(No2) | 5.2659e-08 prot_P23219 [extracellular] + pmet_HMR_1391 [endoplasmic reticulum] -> prostaglandin G1 [endoplasmic reticulum] | several | - | PTGS1 | -
HMR 1317 | 11-dehydro-thromboxane B2 + H+ + NADH -> NAD+ + thromboxane B2 | cytosol | - | - | -
(reversible) | NAD+ + thromboxane B2 -> 11-dehydro-thromboxane B2 + H+ + NADH | cytosol | - | - | -
HMR 1318 | 6-oxo-prostaglandin F1alpha -> H2O + prostaglandin I2 | cytosol | - | - | -
(reversible) | H2O + prostaglandin I2 -> 6-oxo-prostaglandin F1alpha | cytosol | - | - | -
HMR_1320 | 6-oxo-prostaglandin F1alpha + H+ + NADH -> NAD+ + prostaglandin F1alpha | cytosol | - | - | -
(reversible) | NAD+ + prostaglandin F1alpha -> 6-oxo-prostaglandin F1alpha + H+ + NADH | cytosol | - | - | -
(reversible) | 6-oxo-prostaglandin F1alpha + H2O2 -> 6-oxo-prostaglandin E1 + 2 H+ + H2O | cytosol | - | - | -
HMR_1319 | 6-oxo-prostaglandin E1 + 2 H+ + H2O -> 6-oxo-prostaglandin F1alpha + H2O2 | cytosol | - | - | -
HMR_1322 | prostaglandin A2 -> prostaglandin C2 | cytosol | 5.3.-.- | - | -
(reversible) | prostaglandin C2 -> prostaglandin A2 | cytosol | 5.3.-.- | - | -
(arm) | H2O + prostaglandin A2 -> pmet_HMR_1321 | cytosol | - | RPP14 or SCARF2 | -
(No1) | pmet_HMR_1321 [cytosol] + 0.00021368 prot_O95059 [extracellular] -> prostaglandin E2 [cytosol] | several | - | RPP14 | -
(reversible) | prostaglandin E2 -> H2O + prostaglandin B2 | cytosol | - | - | -
HMR_1323 | prostaglandin B2 -> prostaglandin C2 | cytosol | 5.3.3.9 | - | -
(reversible) | prostaglandin C2 -> prostaglandin B2 | cytosol | 5.3.3.9 | - | -
HMR_1324 | H2O + prostaglandin B2 -> prostaglandin E2 | cytosol | - | - | -
(reversible) | glycerol + H+ + prostaglandin E2 -> H2O + prostaglandin-PGE2-glyceryl ester | cytosol | 3.1.-.- | - | -
HMR_1341 | H2O + prostaglandin-PGE2-glyceryl ester -> glycerol + H+ + prostaglandin E2 | cytosol | 3.1.-.- | - | -
(reversible) | glycerol + H+ + prostaglandin E2 -> H2O + prostaglandin-PGE2-1-glyceryl ester | cytosol | 3.1.-.- | - | -
HMR_1342 | H2O + prostaglandin-PGE2-1-glyceryl ester -> glycerol + H+ + prostaglandin E2 | cytosol | 3.1.-.- | - | -
(reversible) | glycerol + H+ + prostaglandin E2 -> H2O + prostaglandin-PGE2-3-glyceryl ester | cytosol | 3.1.-.- | - | -
HMR_1343 | H2O + prostaglandin-PGE2-3-glyceryl ester -> glycerol + H+ + prostaglandin E2 | cytosol | 3.1.-.- | - | -
(reversible) (No1) | arachidonate [cytosol] + glycerol [cytosol] + H+ [cytosol] + 3.0864e-05 prot_O00519 [extracellular] -> 2-arachidonoylglycerol [cytosol] + H2O [cytosol] | several | - | FAAH | -
(No1) | 2-arachidonoylglycerol [cytosol] + H2O [cytosol] + 3.0864e-05 prot_O00519 [extracellular] -> arachidonate [cytosol] + glycerol [cytosol] + H+ [cytosol] | several | - | FAAH | -
HMR_1355 | arachidonate + O2 -> 8-peroxy-(5Z,9E,11Z,14Z)-eicosatetraenoate + H+ | cytosol | - | - | -
HMR_1356 | 8-peroxy-(5Z,9E,11Z,14Z)-eicosatetraenoate + ascorbate + O2 -> 5,9-cyclo-6,8-cycloperoxy-12-hydroperoxy-(10E,14Z)-eicosadienoate + monodehydroascorbate | cytosol | - | - | -
HMR_1357 | 5,9-cyclo-6,8-cycloperoxy-12-hydroperoxy-(10E,14Z)-eicosadienoate + ascorbate + 2 H+ -> 5,9-cyclo-6,8,12-trihydroxy-(10E,14Z)-eicosadienoic acid + dehydroascorbic acid + H2O | cytosol | - | - | -
HMR_1358 | arachidonate + O2- -> 9-peroxy-(5Z,7E,11Z,14Z)-eicosatetraenoate + H+ | cytosol | - | - | -
HMR_1359 | 9-peroxy-(5Z,7E,11Z,14Z)-eicosatetraenoate + ascorbate + O2 -> 9,11-cycloperoxy-5-hydroperoxy-(6E,14Z)-eicosadienoate + monodehydroascorbate | cytosol | - | - | -
HMR_1360 | 9,11-cycloperoxy-5-hydroperoxy-(6E,14Z)-eicosadienoate + ascorbate + 2 H+ -> 5,9,11-trihydroxyprosta-(6E,14Z)-dien-1-oate + dehydroascorbic acid + H2O | cytosol | - | - | -
HMR_1361 | arachidonate + O2- -> 11-peroxy-(5Z,8Z,12E,14Z)-eicosatetraenoate + H+ | cytosol | - | - | -
HMR_1362 | 11-peroxy-(5Z,8Z,12E,14Z)-eicosatetraenoate + ascorbate + O2 -> 9,11-cycloperoxy-15-hydroperoxy-(5Z,13E)-eicosadienoate + monodehydroascorbate | cytosol | - | - | -
(reversible) | 9,11-cycloperoxy-15-hydroperoxy-(5Z,13E)-eicosadienoate + 4 H+ -> 9,11,15-trihydroxyprosta-(5Z,13E)-dien-1-oate + H2O | cytosol | - | - | -
HMR_1363 | 9,11,15-trihydroxyprosta-(5Z,13E)-dien-1-oate + H2O -> 9,11-cycloperoxy-15-hydroperoxy-(5Z,13E)-eicosadienoate + 4 H+ | cytosol | - | - | -
HMR_1364 | arachidonate + O2- -> 12-peroxy-(5Z,8Z,10E,14Z)-eicosatetraenoate + H+ | cytosol | - | - | -
HMR_1365 | 12-peroxy-(5Z,8Z,10E,14Z)-eicosatetraenoate + ascorbate + O2 -> 11,15-cyclo-12,14-cycloperoxy-8-hydroperoxy-(5Z,9E)-eicosadienoate + monodehydroascorbate | cytosol | - | - | -
HMR_1366 | 11,15-cyclo-12,14-cycloperoxy-8-hydroperoxy-(5Z,9E)-eicosadienoate + 4 H+ -> 11,15-cyclo-8,12,14-trihydroxy-(5Z,9E)-eicosadienoic acid + H2O | cytosol | - | - | -
(reversible) | 11,15-cyclo-8,12,14-trihydroxy-(5Z,9E)-eicosadienoic acid + H2O -> 11,15-cyclo-12,14-cycloperoxy-8-hydroperoxy-(5Z,9E)-eicosadienoate + 4 H+ | cytosol | - | - | -
(No1) | arachidonate [cytosol] + ethanolamine [cytosol] + 3.0864e-05 prot_O00519 [extracellular] -> anandamide [cytosol] + H2O [cytosol] | several | - | FAAH | -
(arm) | 2-arachidonoylglycerol + O2 -> pmet_HMR_1350 | cytosol | - | PTGS2 or PTGS1 | -
(No1) | 5.2659e-08 prot_P35354 [extracellular] + pmet_HMR_1350 [cytosol] -> 12-hydroperoxyeicosatetraenoate-glyceryl-ester [cytosol] | several | - | PTGS2 | -
(No2) | 5.2659e-08 prot_P23219 [extracellular] + pmet_HMR_1350 [cytosol] -> 12-hydroperoxyeicosatetraenoate-glyceryl-ester [cytosol] | several | - | PTGS1 | -
(reversible) (arm) | 2-arachidonoylglycerol + Pi -> pmet_HMR_1352_REV | cytosol | - | PLPP1 or LPIN2 or PLPPR2 or PLPPR4 or PLPPR3 or LPIN3 or LPIN1 or PLPP2 or PLPP5 or PLPP3 or PLPP4 or ENSG00000282283 | -
(reversible) (No1) | 7.8468e-07 prot_O14494 [extracellular] + pmet_HMR_1352_REV [cytosol] -> 1-lyso-2-arachidonoyl-phosphatidate [cytosol] + H2O [cytosol] | several | - | PLPP1 | -
(arm) | 1-lyso-2-arachidonoyl-phosphatidate + H2O -> pmet_HMR_1352 | cytosol | - | PLPP1 or LPIN2 or PLPPR2 or PLPPR4 or PLPPR3 or LPIN3 or LPIN1 or PLPP2 or PLPP5 or PLPP3 or PLPP4 or ENSG00000282283 | -
(No1) | 7.8468e-07 prot_O14494 [extracellular] + pmet_HMR_1352 [cytosol] -> 2-arachidonoylglycerol [cytosol] + Pi [cytosol] | several | - | PLPP1 | -
(No2) | 7.8468e-07 prot_Q92539 [extracellular] + pmet_HMR_1352 [cytosol] -> 2-arachidonoylglycerol [cytosol] + Pi [cytosol] | several | - | LPIN2 | -
(No3) | 7.8468e-07 prot_Q96GM1 [extracellular] + pmet_HMR_1352 [cytosol] -> 2-arachidonoylglycerol [cytosol] + Pi [cytosol] | several | - | PLPPR2 | -
(No4) | 7.8468e-07 prot_Q7Z2D5 [extracellular] + pmet_HMR_1352 [cytosol] -> 2-arachidonoylglycerol [cytosol] + Pi [cytosol] | several | - | PLPPR4 | -
(No5) | 7.8468e-07 prot_Q6T4P5 [extracellular] + pmet_HMR_1352 [cytosol] -> 2-arachidonoylglycerol [cytosol] + Pi [cytosol] | several | - | PLPPR3 | -
(No6) | 7.8468e-07 prot_Q9BQK8 [extracellular] + pmet_HMR_1352 [cytosol] -> 2-arachidonoylglycerol [cytosol] + Pi [cytosol] | several | - | LPIN3 | -
(No7) | 7.8468e-07 prot_Q14693 [extracellular] + pmet_HMR_1352 [cytosol] -> 2-arachidonoylglycerol [cytosol] + Pi [cytosol] | several | - | LPIN1 | -
(No8) | 7.8468e-07 prot_O43688 [extracellular] + pmet_HMR_1352 [cytosol] -> 2-arachidonoylglycerol [cytosol] + Pi [cytosol] | several | - | PLPP2 | -
(No9) | 7.8468e-07 prot_Q8NEB5 [extracellular] + pmet_HMR_1352 [cytosol] -> 2-arachidonoylglycerol [cytosol] + Pi [cytosol] | several | - | PLPP5 | -
(No10) | 7.8468e-07 prot_O14495 [extracellular] + pmet_HMR_1352 [cytosol] -> 2-arachidonoylglycerol [cytosol] + Pi [cytosol] | several | - | PLPP3 | -
(No11) | 7.8468e-07 prot_Q5VZY2 [extracellular] + pmet_HMR_1352 [cytosol] -> 2-arachidonoylglycerol [cytosol] + Pi [cytosol] | several | - | PLPP4 | -
(reversible) (No2) | 7.8468e-07 prot_Q92539 [extracellular] + pmet_HMR_1352_REV [cytosol] -> 1-lyso-2-arachidonoyl-phosphatidate [cytosol] + H2O [cytosol] | several | - | LPIN2 | -
(reversible) (No3) | 7.8468e-07 prot_Q96GM1 [extracellular] + pmet_HMR_1352_REV [cytosol] -> 1-lyso-2-arachidonoyl-phosphatidate [cytosol] + H2O [cytosol] | several | - | PLPPR2 | -
(reversible) (No4) | 7.8468e-07 prot_Q7Z2D5 [extracellular] + pmet_HMR_1352_REV [cytosol] -> 1-lyso-2-arachidonoyl-phosphatidate [cytosol] + H2O [cytosol] | several | - | PLPPR4 | -
(reversible) (No5) | 7.8468e-07 prot_Q6T4P5 [extracellular] + pmet_HMR_1352_REV [cytosol] -> 1-lyso-2-arachidonoyl-phosphatidate [cytosol] + H2O [cytosol] | several | - | PLPPR3 | -
(reversible) (No6) | 7.8468e-07 prot_Q9BQK8 [extracellular] + pmet_HMR_1352_REV [cytosol] -> 1-lyso-2-arachidonoyl-phosphatidate [cytosol] + H2O [cytosol] | several | - | LPIN3 | -
(reversible) (No7) | 7.8468e-07 prot_Q14693 [extracellular] + pmet_HMR_1352_REV [cytosol] -> 1-lyso-2-arachidonoyl-phosphatidate [cytosol] + H2O [cytosol] | several | - | LPIN1 | -
(reversible) (No8) | 7.8468e-07 prot_O43688 [extracellular] + pmet_HMR_1352_REV [cytosol] -> 1-lyso-2-arachidonoyl-phosphatidate [cytosol] + H2O [cytosol] | several | - | PLPP2 | -
(reversible) (No9) | 7.8468e-07 prot_Q8NEB5 [extracellular] + pmet_HMR_1352_REV [cytosol] -> 1-lyso-2-arachidonoyl-phosphatidate [cytosol] + H2O [cytosol] | several | - | PLPP5 | -
(reversible) (No10) | 7.8468e-07 prot_O14495 [extracellular] + pmet_HMR_1352_REV [cytosol] -> 1-lyso-2-arachidonoyl-phosphatidate [cytosol] + H2O [cytosol] | several | - | PLPP3 | -
(reversible) (No11) | 7.8468e-07 prot_Q5VZY2 [extracellular] + pmet_HMR_1352_REV [cytosol] -> 1-lyso-2-arachidonoyl-phosphatidate [cytosol] + H2O [cytosol] | several | - | PLPP4 | -
(reversible) (arm) | prostaglandin E2 -> pmet_HMR_1321_REV | cytosol | - | RPP14 or SCARF2 | -
(reversible) (No1) | 0.00021368 prot_O95059 [extracellular] + pmet_HMR_1321_REV [cytosol] -> H2O [cytosol] + prostaglandin A2 [cytosol] | several | - | RPP14 | -
(arm) | GSH + prostaglandin A2 -> pmet_HMR_1370 | cytosol | - | MGST1 or GSTO2 or GSTP1 or MGST2 or GSTT2 or GSTZ1 or GSTT2B or GSTM1 or GSTM5 or GSTM3 or MGST3 or PTGES or GSTO1 or HPGDS or GSTM4 or GSTA4 or GSTA3 or GSTA5 or GSTK1 or GSTM2 or GSTA1 or GSTA2 or GSTT1 | -
(No1) | 2.0276e-07 prot_P10620 [extracellular] + pmet_HMR_1370 [cytosol] -> S-(PGA2)-glutathione [cytosol] | several | - | MGST1 | -
(reversible) (arm) | S-(PGA2)-glutathione -> pmet_HMR_1370_REV | cytosol | - | MGST1 or GSTO2 or GSTP1 or MGST2 or GSTT2 or GSTZ1 or GSTT2B or GSTM1 or GSTM5 or GSTM3 or MGST3 or PTGES or GSTO1 or HPGDS or GSTM4 or GSTA4 or GSTA3 or GSTA5 or GSTK1 or GSTM2 or GSTA1 or GSTA2 or GSTT1 | -
(reversible) (No1) | 2.8935e-08 prot_P10620 [extracellular] + pmet_HMR_1370_REV [cytosol] -> GSH [cytosol] + prostaglandin A2 [cytosol] | several | - | MGST1 | -
(arm) | GSH + prostaglandin J2 -> pmet_HMR_1367 | cytosol | - | MGST1 or GSTO2 or GSTP1 or MGST2 or GSTT2 or GSTZ1 or GSTT2B or GSTM1 or GSTM5 or GSTM3 or MGST3 or PTGES or GSTO1 or HPGDS or GSTM4 or GSTA4 or GSTA3 or GSTA5 or AKR1C3 or GSTK1 or GSTM2 or GSTA1 or GSTA2 or GSTT1 | -
(No1) | 2.0276e-07 prot_P10620 [extracellular] + pmet_HMR_1367 [cytosol] -> S-(PGJ2)-glutathione [cytosol] | several | - | MGST1 | -
(reversible) (arm) | S-(PGJ2)-glutathione -> pmet_HMR_1367_REV | cytosol | - | MGST1 or GSTO2 or GSTP1 or MGST2 or GSTT2 or GSTZ1 or GSTT2B or GSTM1 or GSTM5 or GSTM3 or MGST3 or PTGES or GSTO1 or HPGDS or GSTM4 or GSTA4 or GSTA3 or GSTA5 or AKR1C3 or GSTK1 or GSTM2 or GSTA1 or GSTA2 or GSTT1 | -
(reversible) (No1) | 2.8935e-08 prot_P10620 [extracellular] + pmet_HMR_1367_REV [cytosol] -> GSH [cytosol] + prostaglandin J2 [cytosol] | several | - | MGST1 | -
(arm) | delta-12-prostaglandin J2 + GSH -> pmet_HMR_1379 | cytosol | - | MGST1 or GSTO2 or GSTP1 or MGST2 or GSTT2 or GSTZ1 or GSTT2B or GSTM1 or GSTM5 or GSTM3 or MGST3 or PTGES or GSTO1 or HPGDS or GSTM4 or GSTA4 or GSTA3 or GSTA5 or GSTK1 or GSTM2 or GSTA1 or GSTA2 or GSTT1 | -
(No1) | 2.0276e-07 prot_P10620 [extracellular] + pmet_HMR_1379 [cytosol] -> S-(9-deoxy-delta9,12-PGD2)-glutathione [cytosol] | several | - | MGST1 | -
(No1) | H+ [cytosol] + NADPH [cytosol] + S-(9-deoxy-delta9,12-PGD2)-glutathione [cytosol] + 0.0036075 prot_P42330 [extracellular] -> NADP+ [cytosol] + S-(11-OH-9-deoxy-delta9,12-PGD2)-glutathione [cytosol] | several | - | AKR1C3 | -
(reversible) (No1) | NADP+ [cytosol] + S-(11-OH-9-deoxy-delta9,12-PGD2)-glutathione [cytosol] + 1.1067e-06 prot_P42330 [extracellular] -> H+ [cytosol] + NADPH [cytosol] + S-(9-deoxy-delta9,12-PGD2)-glutathione [cytosol] | several | - | AKR1C3 | -
(reversible) (arm) | S-(9-deoxy-delta9,12-PGD2)-glutathione -> pmet_HMR_1379_REV | cytosol | - | MGST1 or GSTO2 or GSTP1 or MGST2 or GSTT2 or GSTZ1 or GSTT2B or GSTM1 or GSTM5 or GSTM3 or MGST3 or PTGES or GSTO1 or HPGDS or GSTM4 or GSTA4 or GSTA3 or GSTA5 or GSTK1 or GSTM2 or GSTA1 or GSTA2 or GSTT1 | -
(reversible) (No1) | 2.8935e-08 prot_P10620 [extracellular] + pmet_HMR_1379_REV [cytosol] -> delta-12-prostaglandin J2 [cytosol] + GSH [cytosol] | several | - | MGST1 | -
HMR 1373 | delta-12-prostaglandin J2 -> prostaglandin J2 | cytosol | - | - | -
HMR 1332 | H2O + prostaglandin J2 -> prostaglandin D2 | cytosol | - | - | -
(reversible) | prostaglandin D2 -> H2O + prostaglandin J2 | cytosol | - | - | -
(reversible) | prostaglandin J2 -> delta-12-prostaglandin J2 | cytosol | - | - | -
(reversible) | delta-12-prostaglandin J2 -> 15-deoxy-delta-12,14-PGJ2 + H2O | cytosol | - | - | -
HMR_1374 | 15-deoxy-delta-12,14-PGJ2 + H2O -> delta-12-prostaglandin J2 | cytosol | - | - | -
(reversible) | delta-12-prostaglandin J2 -> 15-deoxy-prostaglandin J2 + H2O | cytosol | - | - | -
HMR_1375 | 15-deoxy-prostaglandin J2 + H2O -> prostaglandin J2 | cytosol | - | - | -
(reversible) | prostaglandin J2 -> 15-deoxy-prostaglandin J2 + H2O | cytosol | - | - | -
HMR_1376 | 15-deoxy-prostaglandin J2 + H2O -> delta-12-prostaglandin J2 | cytosol | - | - | -
(reversible) | prostaglandin D2 -> 15-deoxy-PGD2 + H2O | cytosol | - | - | -
HMR_1334 | 15-deoxy-PGD2 + H2O -> prostaglandin D2 | cytosol | - | - | -
(reversible) | NADP+ + prostaglandin D2 -> 15-dehydro-prostaglandin D2 + H+ + NADPH | cytosol | - | - | -
HMR_1336 | 15-dehydro-prostaglandin D2 + H+ + NADPH -> NADP+ + prostaglandin D2 | cytosol | - | - | -
(reversible) | prostaglandin D2 -> 15-deoxy-delta-12,14-PGD2 + H2O | cytosol | - | - | -
HMR_1338 | 15-deoxy-delta-12,14-PGD2 + H2O -> prostaglandin D2 | cytosol | - | - | -
(reversible) | 2 H+ + prostaglandin D2 -> 9-deoxy-delta12-PGD2 + H2O | cytosol | - | - | -
HMR_1383 | 9-deoxy-delta12-PGD2 + H2O -> 2 H+ + prostaglandin D2 | cytosol | - | - | -
(No1) | H+ [cytosol] + NADPH [cytosol] + prostaglandin D2 [cytosol] + 0.0036075 prot_P42330 [extracellular] -> NADP+ [cytosol] + prostaglandin F2alpha [cytosol] | several | - | AKR1C3 | -
(reversible) | NAD+ + prostaglandin F2alpha -> 15-keto-prostaglandin F2alpha + H+ + NADH | cytosol | - | - | -
HMR_1328 | 15-keto-prostaglandin F2alpha + H+ + NADH -> NAD+ + prostaglandin F2alpha | cytosol | - | - | -
(No1) | NAD+ [cytosol] + prostaglandin F2alpha [cytosol] + 1.5288e-07 prot_P42330 [extracellular] -> H+ [cytosol] + NADH [cytosol] + prostaglandin H2 [cytosol] | several | - | AKR1C3 | -
(arm) | prostaglandin H2 -> pmet_HMR_1312 | cytosol | - | PTGES3 or PTGES2 or PTGES | -
(No1) | 5.5556e-06 prot_Q15185 [extracellular] + pmet_HMR_1312 [cytosol] -> prostaglandin E2 [cytosol] | several | - | PTGES3 | -
(No2) | 5.5556e-06 prot_Q9H7Z7 [extracellular] + pmet_HMR_1312 [cytosol] -> prostaglandin E2 [cytosol] | several | - | PTGES2 | -
(No3) | 5.5556e-06 prot_O14684 [extracellular] + pmet_HMR_1312 [cytosol] -> prostaglandin E2 [cytosol] | several | - | PTGES | -
(arm) | prostaglandin H2 -> pmet_HMR_1330 | cytosol | - | PTGDS or HPGDS | -
(No1) | 0.00010522 prot_P41222 [extracellular] + pmet_HMR_1330 [cytosol] -> prostaglandin D2 [cytosol] | several | - | PTGDS | -
(No2) | 0.00010522 prot_O60760 [extracellular] + pmet_HMR_1330 [cytosol] -> prostaglandin D2 [cytosol] | several | - | HPGDS | -
(reversible) (No1) | prostaglandin H2 [cytosol] + 1.025e-05 prot_P24557 [extracellular] -> 12(S)-HHT [cytosol] + malonic-dialdehyde [cytosol] | several | - | TBXAS1 | -
(No1) | 12(S)-HHT [cytosol] + malonic-dialdehyde [cytosol] + 4.6764e-06 prot_P24557 [extracellular] -> prostaglandin H2 [cytosol] | several | - | TBXAS1 | -
(No1) | NADP+ [cytosol] + prostaglandin F2alpha [cytosol] + 1.1067e-06 prot_P42330 [extracellular] -> H+ [cytosol] + NADPH [cytosol] + prostaglandin H2 [cytosol] | several | - | AKR1C3 | -
(arm) | NADP+ + prostaglandin F2alpha -> pmet_HMR_1327 | cytosol | - | DHRS4 or CBR1 or CBR3 or AKR1C3 | -
(No1) | 1.1431e-06 prot_Q9BTZ2 [extracellular] + pmet_HMR_1327 [cytosol] -> H+ [cytosol] + NADPH [cytosol] + prostaglandin E2 [cytosol] | several | - | DHRS4 | -
(No2) | 1.1431e-06 prot_P16152 [extracellular] + pmet_HMR_1327 [cytosol] -> H+ [cytosol] + NADPH [cytosol] + prostaglandin E2 [cytosol] | several | - | CBR1 | -
(No3) | 1.1431e-06 prot_O75828 [extracellular] + pmet_HMR_1327 [cytosol] -> H+ [cytosol] + NADPH [cytosol] + prostaglandin E2 [cytosol] | several | - | CBR3 | -
(No4) | 1.1067e-06 prot_P42330 [extracellular] + pmet_HMR_1327 [cytosol] -> H+ [cytosol] + NADPH [cytosol] + prostaglandin E2 [cytosol] | several | - | AKR1C3 | -
(reversible) (No1) | NADP+ [cytosol] + prostaglandin F2alpha [cytosol] + 1.1067e-06 prot_P42330 [extracellular] -> H+ [cytosol] + NADPH [cytosol] + prostaglandin D2 [cytosol] | several | - | AKR1C3 | -
(arm) | 9-deoxy-delta12-PGD2 + GSH -> pmet_HMR_1384 | cytosol | - | MGST1 or GSTO2 or GSTP1 or MGST2 or GSTT2 or GSTZ1 or GSTT2B or GSTM1 or GSTM5 or GSTM3 or MGST3 or PTGES or GSTO1 or HPGDS or GSTM4 or GSTA4 or GSTA3 or GSTA5 or GSTK1 or GSTM2 or GSTA1 or GSTA2 or GSTT1 | -
(No1) | 2.0276e-07 prot_P10620 [extracellular] + pmet_HMR_1384 [cytosol] -> S-(9-deoxy-delta12-PGD2)-glutathione [cytosol] | several | - | MGST1 | -
(No1) | H+ [cytosol] + NADPH [cytosol] + S-(9-deoxy-delta12-PGD2)-glutathione [cytosol] + 0.0036075 prot_P42330 [extracellular] -> NADP+ [cytosol] + S-(11-hydroxy-9-deoxy-delta12-PGD2)-glutathione [cytosol] | several | - | AKR1C3 | -
(reversible) (No1) | NADP+ [cytosol] + S-(11-hydroxy-9-deoxy-delta12-PGD2)-glutathione [cytosol] + 1.1067e-06 prot_P42330 [extracellular] -> H+ [cytosol] + NADPH [cytosol] + S-(9-deoxy-delta12-PGD2)-glutathione [cytosol] | several | - | AKR1C3 | -
(reversible) (arm) | S-(9-deoxy-delta12-PGD2)-glutathione -> pmet_HMR_1384_REV | cytosol | - | MGST1 or GSTO2 or GSTP1 or MGST2 or GSTT2 or GSTZ1 or GSTT2B or GSTM1 or GSTM5 or GSTM3 or MGST3 or PTGES or GSTO1 or HPGDS or GSTM4 or GSTA4 or GSTA3 or GSTA5 or GSTK1 or GSTM2 or GSTA1 or GSTA2 or GSTT1 | -
(reversible) (No1) | 2.8935e-08 prot_P10620 [extracellular] + pmet_HMR_1384_REV [cytosol] -> 9-deoxy-delta12-PGD2 [cytosol] + GSH [cytosol] | several | - | MGST1 | -
(arm) | GSH + prostaglandin A1 -> pmet_HMR_1398 | cytosol | - | MGST1 or GSTO2 or GSTP1 or MGST2 or GSTT2 or GSTZ1 or GSTT2B or GSTM1 or GSTM5 or GSTM3 or MGST3 or PTGES or GSTO1 or HPGDS or GSTM4 or GSTA4 or GSTA3 or GSTA5 or GSTK1 or GSTM2 or GSTA1 or GSTA2 or GSTT1 | -
(No1) | 2.0276e-07 prot_P10620 [extracellular] + pmet_HMR_1398 [cytosol] -> S-(PGA1)-glutathione [cytosol] | several | - | MGST1 | -
(reversible) (arm) | S-(PGA1)-glutathione -> pmet_HMR_1398_REV | cytosol | - | MGST1 or GSTO2 or GSTP1 or MGST2 or GSTT2 or GSTZ1 or GSTT2B or GSTM1 or GSTM5 or GSTM3 or MGST3 or PTGES or GSTO1 or HPGDS or GSTM4 or GSTA4 or GSTA3 or GSTA5 or GSTK1 or GSTM2 or GSTA1 or GSTA2 or GSTT1 | -
(reversible) (No1) | 2.8935e-08 prot_P10620 [extracellular] + pmet_HMR_1398_REV [cytosol] -> GSH [cytosol] + prostaglandin A1 [cytosol] | several | - | MGST1 | -
HMR_1401 | prostaglandin A1 -> prostaglandin C1 | cytosol | 5.3.3.9 | - | -
(reversible) | prostaglandin C1 -> prostaglandin A1 | cytosol | 5.3.3.9 | - | -
(arm) | H2O + prostaglandin A1 -> pmet_HMR_1395 | cytosol | - | RPP14 or SCARF2 | -
(No1) | 0.00021368 prot_O95059 [extracellular] + pmet_HMR_1395 [cytosol] -> prostaglandin E1 [cytosol] | several | - | RPP14 | -
(arm) | prostaglandin E1 -> pmet_HMR_1394 | cytosol | - | PTGES3 or PTGES2 or PTGES | -
(No1) | 3.7037e-06 prot_Q15185 [extracellular] + pmet_HMR_1394 [cytosol] -> prostaglandin H1 [cytosol] | several | - | PTGES3 | -
(reversible) (arm) | prostaglandin H1 -> pmet_HMR_1394_REV | cytosol | - | PTGES3 or PTGES2 or PTGES | -
(reversible) (No1) | 3.7037e-06 prot_Q15185 [extracellular] + pmet_HMR_1394_REV [cytosol] -> prostaglandin E1 [cytosol] | several | - | PTGES3 | -
(reversible) (arm) | prostaglandin E1 -> pmet_HMR_1395_REV | cytosol | - | RPP14 or SCARF2 | -
(reversible) (No1) | 0.00021368 prot_O95059 [extracellular] + pmet_HMR_1395_REV [cytosol] -> H2O [cytosol] + prostaglandin A1 [cytosol] | several | - | RPP14 | -
(reversible) (No2) | 0.00021368 prot_Q96GP6 [extracellular] + pmet_HMR_1395_REV [cytosol] -> H2O [cytosol] + prostaglandin A1 [cytosol] | several | - | SCARF2 | -
(reversible) (No2) | 3.7037e-06 prot_Q9H7Z7 [extracellular] + pmet_HMR_1394_REV [cytosol] -> prostaglandin E1 [cytosol] | several | - | PTGES2 | -
(reversible) (No3) | 3.7037e-06 prot_O14684 [extracellular] + pmet_HMR_1394_REV [cytosol] -> prostaglandin E1 [cytosol] | several | - | PTGES | -
(No2) | 3.7037e-06 prot_Q9H7Z7 [extracellular] + pmet_HMR_1394 [cytosol] -> prostaglandin H1 [cytosol] | several | - | PTGES2 | -
(No3) | 3.7037e-06 prot_O14684 [extracellular] + pmet_HMR_1394 [cytosol] -> prostaglandin H1 [cytosol] | several | - | PTGES | -
(No2) | 0.00021368 prot_Q96GP6 [extracellular] + pmet_HMR_1395 [cytosol] -> prostaglandin E1 [cytosol] | several | - | SCARF2 | -
(reversible) | prostaglandin C1 -> prostaglandin B1 | cytosol | 5.3.3.9 | - | -
HMR_1402 | prostaglandin B1 -> prostaglandin C1 | cytosol | 5.3.3.9 | - | -
(reversible) (No2) | 2.8935e-08 prot_Q9H4Y5 [extracellular] + pmet_HMR_1398_REV [cytosol] -> GSH [cytosol] + prostaglandin A1 [cytosol] | several | - | GSTO2 | -
(reversible) (No3) | 2.8935e-08 prot_P09211 [extracellular] + pmet_HMR_1398_REV [cytosol] -> GSH [cytosol] + prostaglandin A1 [cytosol] | several | - | GSTP1 | -
(reversible) (No4) | 2.8935e-08 prot_Q99735 [extracellular] + pmet_HMR_1398_REV [cytosol] -> GSH [cytosol] + prostaglandin A1 [cytosol] | several | - | MGST2 | -
(reversible) (No5) | 2.8935e-08 prot_O43708 [extracellular] + pmet_HMR_1398_REV [cytosol] -> GSH [cytosol] + prostaglandin A1 [cytosol] | several | - | GSTZ1 | -
(reversible) (No6) | 2.8935e-08 prot_P0CG30 [extracellular] + pmet_HMR_1398_REV [cytosol] -> GSH [cytosol] + prostaglandin A1 [cytosol] | several | - | GSTT2B | -
(reversible) (No7) | 2.8935e-08 prot_P09488 [extracellular] + pmet_HMR_1398_REV [cytosol] -> GSH [cytosol] + prostaglandin A1 [cytosol] | several | - | GSTM1 | -
(reversible) (No8) | 2.8935e-08 prot_P46439 [extracellular] + pmet_HMR_1398_REV [cytosol] -> GSH [cytosol] + prostaglandin A1 [cytosol] | several | - | GSTM5 | -
(reversible) (No9) | 2.8935e-08 prot_P21266 [extracellular] + pmet_HMR_1398_REV [cytosol] -> GSH [cytosol] + prostaglandin A1 [cytosol] | several | - | GSTM3 | -
(reversible) (No10) | 2.8935e-08 prot_O14880 [extracellular] + pmet_HMR_1398_REV [cytosol] -> GSH [cytosol] + prostaglandin A1 [cytosol] | several | - | MGST3 | -
(reversible) (No11) | 3.7037e-06 prot_O14684 [extracellular] + pmet_HMR_1398_REV [cytosol] -> GSH [cytosol] + prostaglandin A1 [cytosol] | several | - | PTGES | -
(reversible) (No12) | 2.8935e-08 prot_P78417 [extracellular] + pmet_HMR_1398_REV [cytosol] -> GSH [cytosol] + prostaglandin A1 [cytosol] | several | - | GSTO1 | -
(reversible) (No13) | 2.8935e-08 prot_O60760 [extracellular] + pmet_HMR_1398_REV [cytosol] -> GSH [cytosol] + prostaglandin A1 [cytosol] | several | - | HPGDS | -
(reversible) (No14) | 2.8935e-08 prot_Q03013 [extracellular] + pmet_HMR_1398_REV [cytosol] -> GSH [cytosol] + prostaglandin A1 [cytosol] | several | - | GSTM4 | -
(reversible) (No15) | 2.8935e-08 prot_O15217 [extracellular] + pmet_HMR_1398_REV [cytosol] -> GSH [cytosol] + prostaglandin A1 [cytosol] | several | - | GSTA4 | -
(reversible) (No16) | 2.8935e-08 prot_Q16772 [extracellular] + pmet_HMR_1398_REV [cytosol] -> GSH [cytosol] + prostaglandin A1 [cytosol] | several | - | GSTA3 | -
(reversible) (No17) | 2.8935e-08 prot_Q7RTV2 [extracellular] + pmet_HMR_1398_REV [cytosol] -> GSH [cytosol] + prostaglandin A1 [cytosol] | several | - | GSTA5 | -
(reversible) (No18) | 2.8935e-08 prot_Q9Y2Q3 [extracellular] + pmet_HMR_1398_REV [cytosol] -> GSH [cytosol] + prostaglandin A1 [cytosol] | several | - | GSTK1 | -
(reversible) (No19) | 2.8935e-08 prot_P28161 [extracellular] + pmet_HMR_1398_REV [cytosol] -> GSH [cytosol] + prostaglandin A1 [cytosol] | several | - | GSTM2 | -
(reversible) (No20) | 2.8935e-08 prot_P08263 [extracellular] + pmet_HMR_1398_REV [cytosol] -> GSH [cytosol] + prostaglandin A1 [cytosol] | several | - | GSTA1 | -
(reversible) (No21) | 2.8935e-08 prot_P09210 [extracellular] + pmet_HMR_1398_REV [cytosol] -> GSH [cytosol] + prostaglandin A1 [cytosol] | several | - | GSTA2 | -
(reversible) (No22) | 2.8935e-08 prot_P30711 [extracellular] + pmet_HMR_1398_REV [cytosol] -> GSH [cytosol] + prostaglandin A1 [cytosol] | several | - | GSTT1 | -
(No2) | 2.0276e-07 prot_Q9H4Y5 [extracellular] + pmet_HMR_1398 [cytosol] -> S-(PGA1)-glutathione [cytosol] | several | - | GSTO2 | -
(No3) | 2.0276e-07 prot_P09211 [extracellular] + pmet_HMR_1398 [cytosol] -> S-(PGA1)-glutathione [cytosol] | several | - | GSTP1 | -
(No4) | 2.0276e-07 prot_Q99735 [extracellular] + pmet_HMR_1398 [cytosol] -> S-(PGA1)-glutathione [cytosol] | several | - | MGST2 | -
(No5) | 2.0276e-07 prot_O43708 [extracellular] + pmet_HMR_1398 [cytosol] -> S-(PGA1)-glutathione [cytosol] | several | - | GSTZ1 | -
(No6) | 2.0276e-07 prot_P0CG30 [extracellular] + pmet_HMR_1398 [cytosol] -> S-(PGA1)-glutathione [cytosol] | several | - | GSTT2B | -
(No7) | 2.0276e-07 prot_P09488 [extracellular] + pmet_HMR_1398 [cytosol] -> S-(PGA1)-glutathione [cytosol] | several | - | GSTM1 | -
(No8) | 2.0276e-07 prot_P46439 [extracellular] + pmet_HMR_1398 [cytosol] -> S-(PGA1)-glutathione [cytosol] | several | - | GSTM5 | -

Subsystem: Prostaglandin biosynthesis